Peptide metabolism in Lactobacillus fermentum CECT 5716
Subsystem of AGORA2 Lactobacillus fermentum CECT 5716, a genome-scale metabolic model of Lactobacillus fermentum CECT 5716, version 2.01. It holds 18 reactions and 2 genes.
Reactions are grouped by the subsystem they have in other AGORA2 strains.

1. Hydrolysis of L-alanyl-L-aspartate, EC 3.4.11.23
   L-alanyl-L-aspartate + Water <-> L-alanine + L-aspartate  (cytoplasm)
   Genes: LC40_RS08135 or LC40_RS07200

2. Hydrolysis of L-alanyl-L-glutamine, EC 3.4.11.23
   L-alanyl-L-glutamine + Water <-> L-alanine + L-glutamine  (cytoplasm)
   Genes: LC40_RS08135 or LC40_RS07200

3. Hydrolysis of L-alanyl-L-glutamate, EC 3.4.11.23
   L-alanyl-L-glutamate + Water <-> L-alanine + L-glutamate  (cytoplasm)
   Genes: LC40_RS08135 or LC40_RS07200

4. Hydrolysis of L-alanylglycine, EC 3.4.11.23
   L-alanylglycine + Water <-> L-alanine + Glycine  (cytoplasm)
   Genes: LC40_RS08135 or LC40_RS07200

5. Hydrolysis of L-alanyl-L-histidine, EC 3.4.11.23
   L-alanyl-L-histidine + Water <-> L-alanine + L-histidine  (cytoplasm)
   Genes: LC40_RS08135 or LC40_RS07200

6. Hydrolysis of L-alanyl-L-leucine, EC 3.4.11.23
   L-alanyl-L-leucine + Water <-> L-alanine + L-leucine  (cytoplasm)
   Genes: LC40_RS08135 or LC40_RS07200

7. Hydrolysis of L-alanyl-L-threonine, EC 3.4.11.23
   L-alanyl-L-threonine + Water <-> L-alanine + L-threonine  (cytoplasm)
   Genes: LC40_RS08135 or LC40_RS07200

8. Hydrolysis of L-methionyl-L-alanine, EC 3.4.11.23
   Water + L-methionyl-L-alanine <-> L-alanine + L-methionine  (cytoplasm)
   Genes: LC40_RS08135 or LC40_RS07200

9. Hydrolysis of Glycyl-L-methionine, EC 3.4.11.23
   Glycyl-L-methionine + Water <-> Glycine + L-methionine  (cytoplasm)
   Genes: LC40_RS08135 or LC40_RS07200

10. Hydrolysis of Glycyl-L-asparagine, EC 3.4.11.23
   Glycyl-L-asparagine + Water <-> L-asparagine + Glycine  (cytoplasm)
   Genes: LC40_RS08135 or LC40_RS07200

11. Hydrolysis of Glycyl-L-aspartate, EC 3.4.11.23
   Glycyl-L-aspartate + Water <-> L-aspartate + Glycine  (cytoplasm)
   Genes: LC40_RS08135 or LC40_RS07200

12. Hydrolysis of Glycyl-L-glutamine, EC 3.4.11.23
   Glycyl-L-glutamine + Water <-> L-glutamine + Glycine  (cytoplasm)
   Genes: LC40_RS08135 or LC40_RS07200

13. Hydrolysis of Glycyl-L-glutamate, EC 3.4.11.23
   Glycyl-L-glutamate + Water <-> L-glutamate + Glycine  (cytoplasm)
   Genes: LC40_RS08135 or LC40_RS07200

14. Hydrolysis of Glycylleucine, EC 3.4.11.2
   Glycylleucine + Water <-> Glycine + L-leucine  (cytoplasm)
   Genes: LC40_RS08135 or LC40_RS07200

15. Hydrolysis of Glycylphenylalanine, EC 3.4.11.2
   Glycylphenylalanine + Water <-> Glycine + L-phenylalanine  (cytoplasm)
   Genes: LC40_RS08135 or LC40_RS07200

16. Hydrolysis of Prolylglycine, EC 3.4.13.18
   Glycylproline + Water <-> Glycine + L-proline  (cytoplasm)
   Genes: LC40_RS08135 or LC40_RS07200

17. Hydrolysis of Glycyl-L-tyrosine, EC 3.4.11.23
   Glycyl-L-tyrosine + Water <-> Glycine + L-tyrosine  (cytoplasm)
   Genes: LC40_RS08135 or LC40_RS07200

18. Gly-Cys aminopeptidase
   Gly-Cys + Water -> L-cysteine + Glycine  (cytoplasm)
   Genes: LC40_RS08135 or LC40_RS07200